D-Glutamine and D-glutamate metabolism in Pseudomonas sp. UW4
Subsystem of Path2Models BMID000000142352, a genome-scale metabolic model of Pseudomonas sp. UW4. It holds 7 reactions and 18 genes.
The model assigns no subsystems; reactions are grouped by the KEGG pathway of their KEGG reaction, so a group may be only a fragment of its pathway. Arrows are two-way because the pipeline did not curate directions.

1. L-Glutamine amidohydrolase (MNXR32746_i), EC 1.4.1.13, 1.4.7.1, 3.5.1.2, 3.5.1.38, 4.3.3.6, 6.3.5.4, 6.3.5.5
   H2O + L-glutamine zwitterion <-> NH4(+) + L-glutamate  (intracellular)
   Genes: PputUW4_03404 or PputUW4_00285 or PputUW4_01296 or PputUW4_01890 or PputUW4_02765 or PputUW4_03105 or PputUW4_03244 or PputUW4_04145 or PputUW4_05201 or PputUW4_05203

2. L-glutamate:NAD+ oxidoreductase (deaminating) (MNXR32818_i), EC 1.4.1.2, 1.4.1.3, 1.4.1.4
   H2O + NAD(+) + L-glutamate <-> H(+) + NADH(2-) + NH4(+) + 2-oxoglutarate  (intracellular)
   Genes: PputUW4_02841 or PputUW4_00352 or PputUW4_00353 or PputUW4_02929 or PputUW4_03334

3. L-Glutamate:NADP+ oxidoreductase (deaminating) (MNXR33333_i), EC 1.4.1.13, 1.4.1.2, 1.4.1.3, 1.4.1.4
   H2O + NADP(+) + L-glutamate <-> H(+) + NH4(+) + 2-oxoglutarate + NADPH  (intracellular)
   Genes: PputUW4_00352 or PputUW4_00353 or PputUW4_02841 or PputUW4_02929 or PputUW4_03334

4. D-Glutamine amidohydrolase (MNXR6613_i), EC 3.5.1.2, 3.5.1.35, 3.5.1.38
   NH4(+) + D-glutamate <-> D-glutamine + H2O  (intracellular)
   Genes: PputUW4_03404

5. glutamate racemase (MNXR31606_i), EC 5.1.1.3
   L-glutamate <-> D-glutamate  (intracellular)
   Genes: PputUW4_04574

6. UDP-N-acetylmuramoyl-L-alanine:D-glutamate ligase(ADP-forming) (MNXR5205_i), EC 6.3.2.9
   H(+) + ADP + phosphate + UDP-N-acetylmuramoyl-L-alanyl-D-glutamate(4-) <-> UDP-N-acetylmuramoyl-L-alaninate(3-) + ATP + D-glutamate  (intracellular)
   Genes: PputUW4_04505

7. UDP-N-acetylmuramate:L-alanine ligase (ADP-forming) (MNXR55986_i), EC 6.3.2.8
   H(+) + UDP-N-acetylmuramoyl-L-alaninate(3-) + ADP + phosphate <-> ATP + L-alanine zwitterion + UDP-N-acetyl-alpha-D-muramate  (intracellular)
   Genes: PputUW4_04502